# Aminobenzoate degradation - Clostridium felsineum DSM 7320
KEGG pathway crw00627
Organism: Clostridium felsineum DSM 7320 (Prokaryotes > Bacteria > Clostridia > Clostridium)
Derived from the reference map by orthology, which does not show that the pathway is active here.
Class: Metabolism > Xenobiotics biodegradation and metabolism

## Reactions
* Benzoyl phosphate => Benzoate. Benzoyl phosphate + H2O <=> Benzoate + Orthophosphate (R01421, EC 3.6.1.7). Catalysed by acylphosphatase: acyP (CROST_036870).
* Phenol => 4-Hydroxybenzoate. 4-Hydroxybenzoate <=> Phenol + CO2 (R01238, EC 4.1.1.61). Catalysed by vanillate/4-hydroxybenzoate decarboxylase subunit C: shdC (CROST_027780).
